One subsystem of Phenylobacterium-zucineum (paromita98/RECONSTRUCTION-OF-GENOME-SCALE-METABOLIC-MODEL), a genome-scale metabolic model of Phenylobacterium zucineum: 48 reactions and 16 genes.

reaction | equation | compartment | EC | gene rule | PMID
(3R)-3-Hydroxybutanoyl-[acyl-carrier-protein] hydro-lyase | (R)-3-Hydroxybutanoyl-[acyl-carrier protein] → H2O + But-2-enoyl-[acyl-carrier protein] | cytosol | 4.2.1.59, 4.2.1.58, 4.2.1.60, 4.2.1.61 | NC_011144_1_25713_25213 | -
3-hydroxyacyl-[acyl-carrier-protein] dehydratase (n-C4:0) | (R)-3-Hydroxyacyl-[acyl-carrier protein] ⇌ H2O + But-2-enoyl-[acyl-carrier protein] | cytosol | 4.2.1.59, 4.2.1.58, 4.2.1.60, 4.2.1.61 | NC_011144_1_25713_25213 | -
(3R)-3-Hydroxybutanoyl-[acyl-carrier-protein] hydro-lyase | D-3-Hydroxyhexanoyl-[acp] ⇌ H2O + (2E)-Hexenoyl-[acp] | cytosol | 2.3.1.86 | NC_011144_1_1326487_1327887 or NC_011144_1_1526138_1527742 or NC_011144_1_2136896_2138434 or NC_011144_1_2306868_2308439 or NC_011144_1_2389174_2390700 or NC_011144_1_25713_25213 or NC_011144_1_2878991_2877495 or NC_011144_1_2881995_2880433 or NC_011144_1_3138353_3136779 or NC_011144_1_3489479_3490900 or NC_011144_1_3738703_3737072 or NC_011144_1_726438_727973 | -
Hexanoyl-[acyl-carrier protein]:oxoacyl- and enoyl-reducing and thioester-hydrolysing) | H+ + NADPH + (2E)-Hexenoyl-[acp] → NADP + Hexanoyl-ACP | cytosol | 2.3.1.86, 2.3.1.85 | NC_011144_1_1326487_1327887 or NC_011144_1_1526138_1527742 or NC_011144_1_2136896_2138434 or NC_011144_1_2306868_2308439 or NC_011144_1_2389174_2390700 or NC_011144_1_2878991_2877495 or NC_011144_1_2881995_2880433 or NC_011144_1_3138353_3136779 or NC_011144_1_3489479_3490900 or NC_011144_1_3738703_3737072 or NC_011144_1_726438_727973 | -
hexanoyl-[acyl-carrier protein]:malonyl-[acyl-carrier-protein] C-acyltransferase (decarboxylating) | H+ + Hexanoyl-ACP + Malonyl-acyl-carrierprotein- → CO2 + 3-oxooctanoyl-acp + ACP | cytosol | 2.3.1.179, 2.3.1.41 | NC_011144_1_1326487_1327887 or NC_011144_1_1526138_1527742 or NC_011144_1_1760695_1761966 or NC_011144_1_1866326_1865367 or NC_011144_1_2136896_2138434 or NC_011144_1_2306868_2308439 or NC_011144_1_2389174_2390700 or NC_011144_1_25168_23960 or NC_011144_1_2878991_2877495 or NC_011144_1_2881995_2880433 or NC_011144_1_3138353_3136779 or NC_011144_1_3489479_3490900 or NC_011144_1_3738703_3737072 or NC_011144_1_726438_727973 | -
(3R)-3-Hydroxyoctanoyl-[acyl-carrier-protein]:NADP+ oxidoreductase | NADP + (R)-3-Hydroxyoctanoyl-[acyl-carrier protein] ⇌ H+ + NADPH + 3-oxooctanoyl-acp | cytosol | 2.3.1.86 | NC_011144_1_1326487_1327887 or NC_011144_1_1526138_1527742 or NC_011144_1_1759508_1760245 or NC_011144_1_2136896_2138434 or NC_011144_1_2306868_2308439 or NC_011144_1_2389174_2390700 or NC_011144_1_2878991_2877495 or NC_011144_1_2881995_2880433 or NC_011144_1_3138353_3136779 or NC_011144_1_3489479_3490900 or NC_011144_1_3738703_3737072 or NC_011144_1_726438_727973 | -
(3R)-3-Hydroxypalmitoyl-[acyl-carrier-protein] hydro-lyase | R-3-hydroxypalmitoyl-acyl-carrierprotein- ⇌ H2O + (2E)-Hexadecenoyl-[acp] | cytosol | 2.3.1.86 | NC_011144_1_1326487_1327887 or NC_011144_1_1526138_1527742 or NC_011144_1_2136896_2138434 or NC_011144_1_2306868_2308439 or NC_011144_1_2389174_2390700 or NC_011144_1_25713_25213 or NC_011144_1_2878991_2877495 or NC_011144_1_2881995_2880433 or NC_011144_1_3138353_3136779 or NC_011144_1_3489479_3490900 or NC_011144_1_3738703_3737072 or NC_011144_1_726438_727973 | -
trans hexadecenoyl-[acp] reductase (NADPH, B-specific) | H+ + NADPH + (2E)-Hexadecenoyl-[acp] ⇌ NADP + Palmitoyl-ACP | cytosol | 1.3.1.39, 1.3.1.10 | - | -
3-oxoacyl-[acyl-carrier-protein] synthase (n-C18:0) | H+ + Malonyl-acyl-carrierprotein- + Palmitoyl-ACP → CO2 + ACP + 3-Oxooctadecanoyl-[acyl-carrier protein] | cytosol | 2.3.1.179, 2.3.1.41 | NC_011144_1_1760695_1761966 or NC_011144_1_25168_23960 | -
3-oxoacyl-[acyl-carrier-protein] reductase (n-C18:0) | H+ + NADPH + 3-Oxooctadecanoyl-[acyl-carrier protein] ⇌ NADP + R-3-Hydroxyoctadecanoyl-acyl-carrierprotein- | cytosol | 1.1.1.100 | NC_011144_1_1759508_1760245 | -
3-hydroxyacyl-[acyl-carrier-protein] dehydratase (n-C18:0) | R-3-Hydroxyoctadecanoyl-acyl-carrierprotein- → H2O + trans-octadec-2-enoyl-[acyl-carrier protein] | cytosol | 4.2.1.59, 4.2.1.58, 4.2.1.60, 4.2.1.61 | NC_011144_1_25713_25213 | -
(3R)-3-Hydroxybutanoyl-[acyl-carrier-protein] hydro-lyase | (R)-3-Hydroxyoctanoyl-[acyl-carrier protein] → H2O + (2E)-Octenoyl-[acp] | cytosol | 2.3.1.86 | NC_011144_1_1326487_1327887 or NC_011144_1_1526138_1527742 or NC_011144_1_2136896_2138434 or NC_011144_1_2306868_2308439 or NC_011144_1_2389174_2390700 or NC_011144_1_25713_25213 or NC_011144_1_2878991_2877495 or NC_011144_1_2881995_2880433 or NC_011144_1_3138353_3136779 or NC_011144_1_3489479_3490900 or NC_011144_1_3738703_3737072 or NC_011144_1_726438_727973 | -
Octanoyl-[acyl-carrier protein]:malonyl-CoA C-acyltransferase(decarboxylating, oxoacyl- and enoyl-reducing and thioester-hydrolysing) | H+ + NADPH + (2E)-Octenoyl-[acp] → NADP + Octanoyl-ACP | cytosol | 2.3.1.86, 2.3.1.85 | NC_011144_1_1326487_1327887 or NC_011144_1_1526138_1527742 or NC_011144_1_2136896_2138434 or NC_011144_1_2306868_2308439 or NC_011144_1_2389174_2390700 or NC_011144_1_2878991_2877495 or NC_011144_1_2881995_2880433 or NC_011144_1_3138353_3136779 or NC_011144_1_3489479_3490900 or NC_011144_1_3738703_3737072 or NC_011144_1_726438_727973 | -
Octanoyl-[acyl-carrier protein]:malonyl-[acyl-carrier-protein] C-acyltransferase (decarboxylating) | H+ + Octanoyl-ACP + Malonyl-acyl-carrierprotein- → CO2 + 3-oxodecanoyl-acp + ACP | cytosol | 2.3.1.179, 2.3.1.41 | NC_011144_1_1326487_1327887 or NC_011144_1_1526138_1527742 or NC_011144_1_1760695_1761966 or NC_011144_1_1866326_1865367 or NC_011144_1_2136896_2138434 or NC_011144_1_2306868_2308439 or NC_011144_1_2389174_2390700 or NC_011144_1_25168_23960 or NC_011144_1_2878991_2877495 or NC_011144_1_2881995_2880433 or NC_011144_1_3138353_3136779 or NC_011144_1_3489479_3490900 or NC_011144_1_3738703_3737072 or NC_011144_1_726438_727973 | -
(3R)-3-Hydroxydecanoyl-[acyl-carrier-protein]:NADP+ oxidoreductase | H+ + NADPH + 3-oxodecanoyl-acp → NADP + (R)-3-Hydroxydecanoyl-[acyl-carrier protein] | cytosol | 2.3.1.86 | NC_011144_1_1326487_1327887 or NC_011144_1_1526138_1527742 or NC_011144_1_1759508_1760245 or NC_011144_1_2136896_2138434 or NC_011144_1_2306868_2308439 or NC_011144_1_2389174_2390700 or NC_011144_1_2878991_2877495 or NC_011144_1_2881995_2880433 or NC_011144_1_3138353_3136779 or NC_011144_1_3489479_3490900 or NC_011144_1_3738703_3737072 or NC_011144_1_726438_727973 | -
(3R)-3-Hydroxybutanoyl-[acyl-carrier-protein] hydro-lyase | (R)-3-Hydroxydecanoyl-[acyl-carrier protein] ⇌ H2O + (2E)-Decenoyl-[acp] | cytosol | 2.3.1.86 | NC_011144_1_1326487_1327887 or NC_011144_1_1526138_1527742 or NC_011144_1_2136896_2138434 or NC_011144_1_2306868_2308439 or NC_011144_1_2389174_2390700 or NC_011144_1_25713_25213 or NC_011144_1_2878991_2877495 or NC_011144_1_2881995_2880433 or NC_011144_1_3138353_3136779 or NC_011144_1_3489479_3490900 or NC_011144_1_3738703_3737072 or NC_011144_1_726438_727973 | -
(3R)-3-Hydroxypalmitoyl-[acyl-carrier-protein] hydro-lyase | HMA ⇌ H2O + (2E)-Tetradecenoyl-[acp] | cytosol | 2.3.1.86 | NC_011144_1_1326487_1327887 or NC_011144_1_1526138_1527742 or NC_011144_1_2136896_2138434 or NC_011144_1_2306868_2308439 or NC_011144_1_2389174_2390700 or NC_011144_1_25713_25213 or NC_011144_1_2878991_2877495 or NC_011144_1_2881995_2880433 or NC_011144_1_3138353_3136779 or NC_011144_1_3489479_3490900 or NC_011144_1_3738703_3737072 or NC_011144_1_726438_727973 | -
(3R)-3-Hydroxypalmitoyl-[acyl-carrier-protein]:NADP+ oxidoreductase | NADP + R-3-hydroxypalmitoyl-acyl-carrierprotein- ⇌ H+ + NADPH + 3-oxohexadecanoyl-acp | cytosol | 2.3.1.86 | NC_011144_1_1326487_1327887 or NC_011144_1_1526138_1527742 or NC_011144_1_1759508_1760245 or NC_011144_1_2136896_2138434 or NC_011144_1_2306868_2308439 or NC_011144_1_2389174_2390700 or NC_011144_1_2878991_2877495 or NC_011144_1_2881995_2880433 or NC_011144_1_3138353_3136779 or NC_011144_1_3489479_3490900 or NC_011144_1_3738703_3737072 or NC_011144_1_726438_727973 | -
(3R)-3-Hydroxyhexanoyl-[acyl-carrier-protein]:NADP+ oxidoreductase | NADP + D-3-Hydroxyhexanoyl-[acp] ⇌ H+ + NADPH + 3-Oxohexanoyl-[acp] | cytosol | 2.3.1.86 | NC_011144_1_1326487_1327887 or NC_011144_1_1526138_1527742 or NC_011144_1_1759508_1760245 or NC_011144_1_2136896_2138434 or NC_011144_1_2306868_2308439 or NC_011144_1_2389174_2390700 or NC_011144_1_2878991_2877495 or NC_011144_1_2881995_2880433 or NC_011144_1_3138353_3136779 or NC_011144_1_3489479_3490900 or NC_011144_1_3738703_3737072 or NC_011144_1_726438_727973 | -
(3R)-3-Hydroxybutanoyl-[acyl-carrier protein]:NADP+ oxidoreductase | NADP + (R)-3-Hydroxybutanoyl-[acyl-carrier protein] ⇌ H+ + NADPH + Acetoacetyl-ACP | cytosol | 2.3.1.86 | NC_011144_1_1326487_1327887 or NC_011144_1_1526138_1527742 or NC_011144_1_1759508_1760245 or NC_011144_1_2136896_2138434 or NC_011144_1_2306868_2308439 or NC_011144_1_2389174_2390700 or NC_011144_1_2878991_2877495 or NC_011144_1_2881995_2880433 or NC_011144_1_3138353_3136779 or NC_011144_1_3489479_3490900 or NC_011144_1_3738703_3737072 or NC_011144_1_726438_727973 | -
(3R)-3-Hydroxydodecanoyl-[acyl-carrier-protein]:NADP+ oxidoreductase | NADP + D-3-Hydroxydodecanoyl-[acp] ⇌ H+ + NADPH + 3-oxododecanoyl-acp | cytosol | 2.3.1.86 | NC_011144_1_1326487_1327887 or NC_011144_1_1526138_1527742 or NC_011144_1_1759508_1760245 or NC_011144_1_2136896_2138434 or NC_011144_1_2306868_2308439 or NC_011144_1_2389174_2390700 or NC_011144_1_2878991_2877495 or NC_011144_1_2881995_2880433 or NC_011144_1_3138353_3136779 or NC_011144_1_3489479_3490900 or NC_011144_1_3738703_3737072 or NC_011144_1_726438_727973 | -
(3R)-3-Hydroxytetradecanoyl-[acyl-carrier-protein]:NADP+ oxidoreductase | NADP + HMA ⇌ H+ + NADPH + 3-oxotetradecanoyl-acp | cytosol | 2.3.1.86 | NC_011144_1_1326487_1327887 or NC_011144_1_1526138_1527742 or NC_011144_1_1759508_1760245 or NC_011144_1_2136896_2138434 or NC_011144_1_2306868_2308439 or NC_011144_1_2389174_2390700 or NC_011144_1_2878991_2877495 or NC_011144_1_2881995_2880433 or NC_011144_1_3138353_3136779 or NC_011144_1_3489479_3490900 or NC_011144_1_3738703_3737072 or NC_011144_1_726438_727973 | -
Tetradecanoyl-[acyl-carrier protein]:malonyl-[acyl-carrier-protein] C-acyltransferase (decarboxylating) | H+ + Myristoyl-ACP + Malonyl-acyl-carrierprotein- → CO2 + 3-oxohexadecanoyl-acp + ACP | cytosol | 2.3.1.179, 2.3.1.41 | NC_011144_1_1326487_1327887 or NC_011144_1_1526138_1527742 or NC_011144_1_1760695_1761966 or NC_011144_1_1866326_1865367 or NC_011144_1_2136896_2138434 or NC_011144_1_2306868_2308439 or NC_011144_1_2389174_2390700 or NC_011144_1_25168_23960 or NC_011144_1_2878991_2877495 or NC_011144_1_2881995_2880433 or NC_011144_1_3138353_3136779 or NC_011144_1_3489479_3490900 or NC_011144_1_3738703_3737072 or NC_011144_1_726438_727973 | -
butyryl-[acyl-carrier protein]:malonyl-[acyl-carrier-protein] C-acyltransferase (decarboxylating) | H+ + Butyryl-ACP + Malonyl-acyl-carrierprotein- → CO2 + 3-Oxohexanoyl-[acp] + ACP | cytosol | 2.3.1.179, 2.3.1.41 | NC_011144_1_1326487_1327887 or NC_011144_1_1526138_1527742 or NC_011144_1_1760695_1761966 or NC_011144_1_1866326_1865367 or NC_011144_1_2136896_2138434 or NC_011144_1_2306868_2308439 or NC_011144_1_2389174_2390700 or NC_011144_1_25168_23960 or NC_011144_1_2878991_2877495 or NC_011144_1_2881995_2880433 or NC_011144_1_3138353_3136779 or NC_011144_1_3489479_3490900 or NC_011144_1_3738703_3737072 or NC_011144_1_726438_727973 | -
Decanoyl-[acyl-carrier protein]:malonyl-[acyl-carrier-protein] C-acyltransferase (decarboxylating) | H+ + Decanoyl-ACP + Malonyl-acyl-carrierprotein- → CO2 + 3-oxododecanoyl-acp + ACP | cytosol | 2.3.1.179, 2.3.1.41 | NC_011144_1_1326487_1327887 or NC_011144_1_1526138_1527742 or NC_011144_1_1760695_1761966 or NC_011144_1_1866326_1865367 or NC_011144_1_2136896_2138434 or NC_011144_1_2306868_2308439 or NC_011144_1_2389174_2390700 or NC_011144_1_25168_23960 or NC_011144_1_2878991_2877495 or NC_011144_1_2881995_2880433 or NC_011144_1_3138353_3136779 or NC_011144_1_3489479_3490900 or NC_011144_1_3738703_3737072 or NC_011144_1_726438_727973 | -
Dodecanoyl-[acyl-carrier protein]: malonyl-CoA C-acyltransferase(decarboxylating, oxoacyl- and enoyl-reducing and thioester-hydrolysing) | H+ + NADPH + (2E)-Dodecenoyl-[acp] → NADP + Dodecanoyl-ACP | cytosol | 2.3.1.86, 2.3.1.85 | NC_011144_1_1326487_1327887 or NC_011144_1_1526138_1527742 or NC_011144_1_2136896_2138434 or NC_011144_1_2306868_2308439 or NC_011144_1_2389174_2390700 or NC_011144_1_2878991_2877495 or NC_011144_1_2881995_2880433 or NC_011144_1_3138353_3136779 or NC_011144_1_3489479_3490900 or NC_011144_1_3738703_3737072 or NC_011144_1_726438_727973 | -
dodecanoyl-[acyl-carrier-protein]:malonyl-[acyl-carrier-protein] C-acyltransferase (decarboxylating) | H+ + Dodecanoyl-ACP + Malonyl-acyl-carrierprotein- → CO2 + 3-oxotetradecanoyl-acp + ACP | cytosol | 2.3.1.179, 2.3.1.41 | NC_011144_1_1326487_1327887 or NC_011144_1_1526138_1527742 or NC_011144_1_1760695_1761966 or NC_011144_1_1866326_1865367 or NC_011144_1_2136896_2138434 or NC_011144_1_2306868_2308439 or NC_011144_1_2389174_2390700 or NC_011144_1_25168_23960 or NC_011144_1_2878991_2877495 or NC_011144_1_2881995_2880433 or NC_011144_1_3138353_3136779 or NC_011144_1_3489479_3490900 or NC_011144_1_3738703_3737072 or NC_011144_1_726438_727973 | -
Acyl-[acyl-carrier protein]:NADP+ oxidoreductase (A-specific) | H+ + NADPH + trans-2,3-Dehydroacyl-[acyl-carrier protein] → NADP + Acyl-[acyl-carrier protein] | cytosol | 1.3.1.39, 1.3.1.10 | - | -
(3R)-3-Hydroxypalmitoyl-[acyl-carrier protein] hydro-lyase | R-3-hydroxypalmitoyl-acyl-carrierprotein- ⇌ H2O + 2-Hexadecenoyl-[acyl-carrier protein] | cytosol | 4.2.1.59, 4.2.1.58, 4.2.1.60, 4.2.1.61 | NC_011144_1_25713_25213 | -
3-oxoacyl-[acyl-carrier-protein] synthase (n-C12:1) | H+ + Malonyl-acyl-carrierprotein- + cis-dec-3-enoyl-[acyl-carrier protein] → CO2 + ACP + 3-oxo-cis-dodec-5-enoyl-[acyl-carrier protein] | cytosol | 2.3.1.179, 2.3.1.41 | NC_011144_1_1760695_1761966 or NC_011144_1_25168_23960 | -
3-oxoacyl-[acyl-carrier-protein] reductase (n-C12:1) | H+ + NADPH + 3-oxo-cis-dodec-5-enoyl-[acyl-carrier protein] ⇌ NADP + (R)-3-hydroxy-cis-dodec-5-enoyl-[acyl-carrier protein] | cytosol | 1.1.1.100 | NC_011144_1_1759508_1760245 | -
3-hydroxyacyl-[acyl-carrier-protein] dehydratase (n-C12:1) | (R)-3-hydroxy-cis-dodec-5-enoyl-[acyl-carrier protein] → H2O + trans-3-cis-5-dodecenoyl-[acyl-carrier protein] | cytosol | 4.2.1.59, 4.2.1.58, 4.2.1.60, 4.2.1.61 | NC_011144_1_25713_25213 | -
3-oxoacyl-[acyl-carrier-protein] synthase (n-C14:1) | H+ + Malonyl-acyl-carrierprotein- + cis-dodec-5-enoyl-[acyl-carrier protein] → CO2 + ACP + 3-oxo-cis-myristol-7-eoyl-[acyl-carrier protein] | cytosol | 2.3.1.179, 2.3.1.41 | NC_011144_1_1760695_1761966 or NC_011144_1_25168_23960 | -
3-oxoacyl-[acyl-carrier-protein] reductase (n-C14:1) | H+ + NADPH + 3-oxo-cis-myristol-7-eoyl-[acyl-carrier protein] ⇌ NADP + (R)-3-hydroxy-cis-myristol-7-eoyl-[acyl-carrier protein] | cytosol | 1.1.1.100 | NC_011144_1_1759508_1760245 | -
3-hydroxyacyl-[acyl-carrier-protein] dehydratase (n-C14:1) | (R)-3-hydroxy-cis-myristol-7-eoyl-[acyl-carrier protein] → H2O + trans-3-cis-7-myristoleoyl-[acyl-carrier protein] | cytosol | 4.2.1.59, 4.2.1.58, 4.2.1.60, 4.2.1.61 | NC_011144_1_25713_25213 | -
3-oxoacyl-[acyl-carrier-protein] synthase (n-C16:1) | H+ + Malonyl-acyl-carrierprotein- + Tetradecenoyl-ACP → CO2 + ACP + 3-oxo-cis-palm-9-eoyl-[acyl-carrier protein] | cytosol | 2.3.1.179, 2.3.1.41 | NC_011144_1_1760695_1761966 or NC_011144_1_25168_23960 | -
3-oxoacyl-[acyl-carrier-protein] reductase (n-C16:1) | H+ + NADPH + 3-oxo-cis-palm-9-eoyl-[acyl-carrier protein] ⇌ NADP + (R)-3-hydroxy-cis-palm-9-eoyl-[acyl-carrier protein] | cytosol | 1.1.1.100 | NC_011144_1_1759508_1760245 | -
3-hydroxyacyl-[acyl-carrier-protein] dehydratase (n-C16:1) | (R)-3-hydroxy-cis-palm-9-eoyl-[acyl-carrier protein] → H2O + trans-3-cis-9-palmitoleoyl-[acyl-carrier protein] | cytosol | 4.2.1.59, 4.2.1.58, 4.2.1.60, 4.2.1.61 | NC_011144_1_25713_25213 | -
3-oxoacyl-[acyl-carrier-protein] synthase (n-C18:1) | H+ + Malonyl-acyl-carrierprotein- + Hexadecenoyl-ACP → CO2 + ACP + 3-oxo-cis-vacc-11-enoyl-[acyl-carrier protein] | cytosol | 2.3.1.179, 2.3.1.41 | NC_011144_1_1760695_1761966 or NC_011144_1_25168_23960 | -
3-oxoacyl-[acyl-carrier-protein] reductase (n-C18:1) | H+ + NADPH + 3-oxo-cis-vacc-11-enoyl-[acyl-carrier protein] ⇌ NADP + (R)-3-hydroxy-cis-vacc-11-enoyl-[acyl-carrier protein] | cytosol | 1.1.1.100 | NC_011144_1_1759508_1760245 | -
3-hydroxyacyl-[acyl-carrier-protein] dehydratase (n-C18:1) | (R)-3-hydroxy-cis-vacc-11-enoyl-[acyl-carrier protein] → H2O + trans-3-cis-11-vacceoyl-[acyl-carrier protein] | cytosol | 4.2.1.59, 4.2.1.58, 4.2.1.60, 4.2.1.61 | NC_011144_1_25713_25213 | -
b-ketoacyl synthetase (Iso-C14:0) | 12 H+ + 8 NADPH + 4 Malonyl-acyl-carrierprotein- + Iso-C6:0 ACP → 4 CO2 + 4 H2O + 8 NADP + 4 ACP + Iso-C14:0 ACP | cytosol | 2.3.1.179, 2.3.1.41 | NC_011144_1_1760695_1761966 or NC_011144_1_25168_23960 | -
b-ketoacyl synthetase (Iso-C15:0) | 12 H+ + 8 NADPH + 4 Malonyl-acyl-carrierprotein- + Iso-C7:0 ACP → 4 CO2 + 4 H2O + 8 NADP + 4 ACP + iso-C15:0 ACP | cytosol | 2.3.1.179, 2.3.1.41 | NC_011144_1_1760695_1761966 or NC_011144_1_25168_23960 | -
b-ketoacyl synthetase (C15:0) | 15 H+ + 10 NADPH + 5 Malonyl-acyl-carrierprotein- + Fatty Acid (n-C5:0 ACP) → 5 CO2 + 5 H2O + 10 NADP + 5 ACP + pentadecanoyl-ACP (n-C15:0ACP) | cytosol | 2.3.1.179, 2.3.1.41 | NC_011144_1_1760695_1761966 or NC_011144_1_25168_23960 | -
b-ketoacyl synthetase (Iso-C16:0) | 15 H+ + 10 NADPH + 5 Malonyl-acyl-carrierprotein- + Iso-C6:0 ACP → 5 CO2 + 5 H2O + 10 NADP + 5 ACP + Iso-C16:0 ACP | cytosol | 2.3.1.179, 2.3.1.41 | NC_011144_1_1760695_1761966 or NC_011144_1_25168_23960 | -
b-ketoacyl synthetase (C17:0) | 18 H+ + 12 NADPH + 6 Malonyl-acyl-carrierprotein- + Fatty Acid (n-C5:0 ACP) → 6 CO2 + 6 H2O + 12 NADP + 6 ACP + heptadecanoyl-ACP (n-C17:0ACP) | cytosol | 2.3.1.179, 2.3.1.41 | NC_011144_1_1760695_1761966 or NC_011144_1_25168_23960 | -
MALONYL-ACPDECARBOX-RXN | H+ + Malonyl-acyl-carrierprotein- → CO2 + Acetyl-ACP | cytosol | 2.3.1.179, 2.3.1.41 | NC_011144_1_1760695_1761966 or NC_011144_1_25168_23960 | -
Acyl-[acyl-carrier-protein]:malonyl-[acyl-carrier-protein] C-acyltransferase (decarboxylating) | H+ + Malonyl-acyl-carrierprotein- + Acetyl-ACP → CO2 + Acetoacetyl-ACP + ACP | cytosol | 2.3.1.179, 2.3.1.41 | NC_011144_1_1326487_1327887 or NC_011144_1_1526138_1527742 or NC_011144_1_1760695_1761966 or NC_011144_1_1866326_1865367 or NC_011144_1_2136896_2138434 or NC_011144_1_2306868_2308439 or NC_011144_1_2389174_2390700 or NC_011144_1_25168_23960 or NC_011144_1_2878991_2877495 or NC_011144_1_2881995_2880433 or NC_011144_1_3138353_3136779 or NC_011144_1_3489479_3490900 or NC_011144_1_3738703_3737072 or NC_011144_1_726438_727973 | -

Genes: NC_011144_1_25713_25213, NC_011144_1_1326487_1327887, NC_011144_1_1526138_1527742, NC_011144_1_2136896_2138434, NC_011144_1_2306868_2308439, NC_011144_1_2389174_2390700, NC_011144_1_2878991_2877495, NC_011144_1_2881995_2880433, NC_011144_1_3138353_3136779, NC_011144_1_3489479_3490900, NC_011144_1_3738703_3737072, NC_011144_1_726438_727973, NC_011144_1_1759508_1760245, NC_011144_1_1760695_1761966, NC_011144_1_1866326_1865367, NC_011144_1_25168_23960

Subsystem: octanoyl-[acyl-carrier protein] biosynthesis (mitochondria, yeast)